Escherichia coli str. K-12 substr. MG1655 (brsynth/rpExtractSink): kegg:Nicotinate and nicotinamide metabolism
Organism: Escherichia coli K-12
16 reactions and 15 genes.
The model file names no subsystems; reactions are grouped by the subsystem or pathway that their identifiers have in BiGG, VMH, KEGG or MetaCyc, so a group may be only a fragment of its pathway.

reaction | equation | compartment | EC | gene rule | PMID
RE5F51FCF | O2 + L-aspartate → H2O2 + iminosuccinate | cytoplasm | 1.4.3.16 | NADB_ECOLI | -
RB47E9088 | iminosuccinate + dihydroxyacetone phosphate → H(+) + 2 H2O + quinolinate + phosphate | cytoplasm | 2.5.1.72 | NADA_ECOLI | -
R5C5A25C0 | 2 H(+) + quinolinate + 5-phospho-alpha-D-ribose 1-diphosphate → diphosphate + CO2 + nicotinate beta-D-ribonucleotide | cytoplasm | 2.4.2.19 | NADC_ECOLI | -
RF1991C64 | diphosphate + deamido-NAD(+) ⇌ H(+) + nicotinate beta-D-ribonucleotide + ATP | cytoplasm | 2.7.7.1, 2.7.7.18 | NADD_ECOLI | -
R1AB5D34A | H2O + nicotinamide → NH4(+) + nicotinate | cytoplasm | 3.5.1.19 | PNCA_ECOLI | -
RF4D371BC | NH4(+) + ATP + deamido-NAD(+) → H(+) + diphosphate + AMP + NAD(+) | cytoplasm | 6.3.1.5, 6.3.5.1 | NADE_ECOLI | -
R3FB7A5C0 | ATP + NAD(+) → H(+) + NADP(+) + ADP | cytoplasm | 2.7.1.23 | NADK_ECOLI | -
R6EF38510 | succinate semialdehyde + H2O + NADP(+) → 2 H(+) + succinate + NADPH | cytoplasm | 1.2.1.16, 1.2.1.79 | GABD_ECOLI | -
R94D814CE | H2O + NADP(+) → NAD(+) + phosphate | cytoplasm | 3.1.3.-, 3.1.3.1, 3.1.3.2 | - | -
R5DC2DBC2 | H2O + NAD(+) → 2 H(+) + AMP + beta-nicotinamide D-ribonucleotide | cytoplasm | 3.6.1.22, 3.6.1.9 | DNLJ_ECOLI or NUDC_ECOLI | -
RCB21E906 | H(+) + ATP + beta-nicotinamide D-ribonucleotide → diphosphate + NAD(+) | cytoplasm | 2.7.7.1, 2.7.7.18 | NADD_ECOLI or NADR_ECOLI | -
R613708BA | H2O + NAD(+) → H(+) + nicotinamide + ADP-D-ribose | cytoplasm | 3.2.2.5, 3.2.2.6, 3.5.1.- | - | -
R6922C0AF | NADPH + NAD(+) → NADH + NADP(+) | cytoplasm | 1.6.1.1, 1.6.1.2, 1.6.1.3 | (PNTA_ECOLI and PNTB_ECOLI) or STHA_ECOLI | -
RCD50B273 | succinate semialdehyde + H2O + NAD(+) → 2 H(+) + NADH + succinate | cytoplasm | 1.2.1.16, 1.2.1.24 | - | -
RF167F9E6 | H2O + beta-nicotinamide D-ribonucleotide → NH4(+) + nicotinate beta-D-ribonucleotide | cytoplasm | 3.5.1.42 | - | -
R466535EF | H2O + nicotinate + ATP + 5-phospho-alpha-D-ribose 1-diphosphate → diphosphate + nicotinate beta-D-ribonucleotide + ADP + phosphate | cytoplasm | 6.3.4.21 | PNCB_ECOLI | -

Genes: PNCA_ECOLI, NADK_ECOLI, PNCB_ECOLI, NADC_ECOLI, DNLJ_ECOLI, NUDC_ECOLI, PNTA_ECOLI, PNTB_ECOLI, STHA_ECOLI, GABD_ECOLI, NADA_ECOLI, NADD_ECOLI, NADR_ECOLI, NADB_ECOLI, NADE_ECOLI